# De Novo Triacylglycerol Biosynthesis TG(15:0/22:2(13Z,16Z)/24:1(15Z)) (SMP0073849, PW074865)

Organism: Bos taurus
Category: Metabolic

## Summary
A triglyceride (TG, triacylglycerol, TAG, or triacylglyceride) is an ester derived from glycerol and three fatty acids. Triglycerides are the main constituents of body fat in humans and other animals, as well as vegetable fat. They are also present in the blood to enable the bidirectional transference of adipose fat and blood glucose from the liver, and are a major component of human skin oils (Wikipedia). De novo biosynthesis of triglycerides is also known as the phosphatidic acid pathway, and it is mainly associated with the liver and adipose tissue. All membrane-localized enzymes are coloured dark green in the image. First, dihydroxyacetone phosphate (or glycerone phosphate) from glycolysis is used by the cytosolic enzyme glycerol-3-phosphate dehydrogenase [NAD(+)] to synthesize sn-glycerol 3-phosphate. Second, the mitochondrial outer membrane enzyme glycerol-3-phosphate acyltransferase esterifies an acyl-group to the sn-1 position of sn-glycerol 3-phosphate to form 1-acyl-sn-glycerol 3-phosphate (lysophosphatidic acid or LPA). The next three steps are localized to the endoplasmic reticulum membrane. The enzyme 1-acyl-sn-glycerol-3-phosphate acyltransferase converts LPA into phosphatidic acid (1,2-diacyl-sn-glycerol 3-phosphate) by esterifying an acyl-group to the sn-2 position of the glycerol backbone. Next, magnesium-dependent phosphatidate phosphatase catalyzes the conversion of phosphatidic acid into diacylglycerol. Last, the enzyme diacylglycerol O-acyltransferase synthesizes triacylglycerol from diacylglycerol and a fatty acyl-CoA.

## Reactions and transport
1. NADH + Dihydroxyacetone phosphate + Hydrogen Ion => NAD + Glycerol 3-phosphate; catalysed by Glycerol-3-phosphate dehydrogenase [NAD(+)], cytoplasmic (GPD1)
2. Pentadecanoyl-CoA + Glycerol 3-phosphate => Coenzyme A + LPA(15:0/0:0); catalysed by Dihydroxyacetone phosphate acyltransferase (GNPAT)
3. Transport: LPA(15:0/0:0) [Mitochondrial Outer Membrane] => LPA(15:0/0:0) [Endoplasmic Reticulum Membrane]
4. LPA(15:0/0:0) + Docosadienoyl-CoA => Coenzyme A + PA(15:0/22:2(13Z,16Z)); catalysed by 1-acyl-sn-glycerol-3-phosphate acyltransferase alpha (AGPAT1)
5. Water + PA(15:0/22:2(13Z,16Z)) => DG(15:0/22:2(13Z,16Z)/0:0) + Phosphate; catalysed by Lipin 1 (LPIN1)
6. Nervonoyl-CoA + DG(15:0/22:2(13Z,16Z)/0:0) => Coenzyme A + TG(15:0/22:2(13Z,16Z)/24:1(15Z)); catalysed by Diacylglycerol O-acyltransferase 1 (DGAT1)

## Linked pathways
Glycolysis via Dihydroxyacetone phosphate

## Proteins
Glycerol-3-phosphate dehydrogenase [NAD(+)], cytoplasmic (GPD1, Q5EA88); Dihydroxyacetone phosphate acyltransferase (GNPAT, A4IF87); Lipin 1 (LPIN1, E1BPE8); Diacylglycerol O-acyltransferase 1 (DGAT1, Q8MK44); 1-acyl-sn-glycerol-3-phosphate acyltransferase alpha (AGPAT1, Q95JH2)

## Metabolites
Coenzyme A; DG(15:0/22:2(13Z,16Z)/0:0); Dihydroxyacetone phosphate; Docosadienoyl-CoA; Glycerol 3-phosphate; Hydrogen Ion; LPA(15:0/0:0); NAD; NADH; Nervonoyl-CoA; PA(15:0/22:2(13Z,16Z)); Pentadecanoyl-CoA; Phosphate; TG(15:0/22:2(13Z,16Z)/24:1(15Z)); Water